Propanoate metabolism - Bacillus amyloliquefaciens CC178
KEGG pathway bamc00640
Organism: Bacillus amyloliquefaciens CC178 (Prokaryotes > Bacteria > Bacilli > Bacillus)
Derived from the reference map by orthology, which does not show that the pathway is active here.
Only part of this genome's gene assignments is listed here.
Class: Metabolism > Carbohydrate metabolism

Reactions:
* 3-Oxopropanoate => Acetyl-CoA. 3-Oxopropanoate + CoA + NAD+ <=> Acetyl-CoA + CO2 + NADH + H+ (R00705, EC 1.2.1.18, 1.2.1.27). Catalysed by malonate-semialdehyde dehydrogenase (acetylating) / methylmalonate-semialdehyde dehydrogenase: U471_38370.
* 3-Oxopropanoate => Acetyl-CoA. 3-Oxopropanoate + CoA + NADP+ <=> Acetyl-CoA + CO2 + NADPH + H+ (R00706, EC 1.2.1.18). Catalysed by malonate-semialdehyde dehydrogenase (acetylating) / methylmalonate-semialdehyde dehydrogenase: U471_38370.
* Propanoyl-CoA => (S)-Methylmalonyl-CoA. ATP + Propanoyl-CoA + HCO3- <=> ADP + Orthophosphate + (S)-Methylmalonyl-CoA (R01859, EC 6.4.1.3). Catalysed by propionyl-CoA carboxylase beta subunit: U471_22970.
* (S)-Methylmalonyl-CoA <=> (R)-Methylmalonyl-CoA. (R)-Methylmalonyl-CoA <=> (S)-Methylmalonyl-CoA (R02765, EC 5.1.99.1). Catalysed by methylmalonyl-CoA/ethylmalonyl-CoA epimerase: U471_22980.
* Oxaloacetate + Propanoyl-CoA <=> 2-Methylcitrate. 2-Methylcitrate + CoA <=> Propanoyl-CoA + Oxaloacetate + H2O (R00931, EC 2.3.3.5). Catalysed by 2-methylcitrate synthase: U471_27220.
* 2-Methylcitrate => (Z)-But-2-ene-1,2,3-tricarboxylate. 2-Methylcitrate <=> (Z)-But-2-ene-1,2,3-tricarboxylate + H2O (R04424, EC 4.2.1.79). Catalysed by 2-methylcitrate dehydratase: U471_23160.
* (Z)-But-2-ene-1,2,3-tricarboxylate <=> (2S,3R)-3-Hydroxybutane-1,2,3-tricarboxylate. (2S,3R)-3-Hydroxybutane-1,2,3-tricarboxylate <=> (Z)-But-2-ene-1,2,3-tricarboxylate + H2O (R04425, EC 4.2.1.99). Catalysed by aconitate hydratase A / 2-methylisocitrate dehydratase: U471_18330.
* (2S,3R)-3-Hydroxybutane-1,2,3-tricarboxylate <=> Succinate. (2S,3R)-3-Hydroxybutane-1,2,3-tricarboxylate <=> Pyruvate + Succinate (R00409, EC 4.1.3.30). Catalysed by methylisocitrate lyase: U471_23150.
* Propanoyl-CoA <=> Propionyladenylate. Propionyladenylate + CoA <=> AMP + Propanoyl-CoA (R00926, EC 6.2.1.1). Catalysed by acetyl-CoA synthetase: U471_27920.
* Propionyladenylate <=> Propanoate. ATP + Propanoate <=> Diphosphate + Propionyladenylate (R01354, EC 6.2.1.1). Catalysed by acetyl-CoA synthetase: U471_27920.
* Propanoyl phosphate <=> Propanoyl-CoA. Propanoyl-CoA + Orthophosphate <=> Propanoyl phosphate + CoA (R00921, EC 2.3.1.8). Catalysed by phosphate acetyltransferase: U471_36300.
* Thiamin diphosphate + 2-Oxobutanoate => 2-(alpha-Hydroxypropyl)thiamine diphosphate. 2-Oxobutanoate + Thiamin diphosphate <=> 2-(alpha-Hydroxypropyl)thiamine diphosphate + CO2 (R10996, EC 1.2.4.4). Catalysed by 2-oxoisovalerate dehydrogenase E1 component subunit alpha: U471_23080; 2-oxoisovalerate dehydrogenase E1 component subunit beta: U471_23070.
* 2-(alpha-Hydroxypropyl)thiamine diphosphate + Enzyme N6-(lipoyl)lysine <=> Enzyme N6-(S-propyldihydrolipoyl)lysine + Thiamin diphosphate (R10997, EC 1.2.4.4). Catalysed by 2-oxoisovalerate dehydrogenase E1 component subunit alpha: U471_23080; 2-oxoisovalerate dehydrogenase E1 component subunit beta: U471_23070.
* Enzyme N6-(S-propyldihydrolipoyl)lysine => Enzyme N6-(dihydrolipoyl)lysine + Propanoyl-CoA. Propanoyl-CoA + Enzyme N6-(dihydrolipoyl)lysine <=> CoA + Enzyme N6-(S-propyldihydrolipoyl)lysine (R10998, EC 2.3.1.168). Catalysed by 2-oxoisovalerate dehydrogenase E2 component (dihydrolipoyl transacylase): U471_23060.
* Enzyme N6-(dihydrolipoyl)lysine => Enzyme N6-(lipoyl)lysine. Enzyme N6-(dihydrolipoyl)lysine + NAD+ <=> Enzyme N6-(lipoyl)lysine + NADH + H+ (R07618, EC 1.8.1.4). Catalysed by dihydrolipoyl dehydrogenase: U471_23090.
* Propanoate <=> Propanoyl phosphate. ATP + Propanoate <=> ADP + Propanoyl phosphate (R01353, EC 2.7.2.1). Catalysed by acetate kinase: U471_27460.
* Propenoyl-CoA => Propanoyl-CoA. Propanoyl-CoA + NADP+ <=> Propenoyl-CoA + NADPH + H+ (R00919, EC 1.3.1.-). Catalysed by acrylyl-CoA reductase (NADPH): U471_06050.
* beta-Alanine <=> 3-Oxopropanoate. beta-Alanine + 2-Oxoglutarate <=> 3-Oxopropanoate + L-Glutamate (R00908, EC 2.6.1.19). Catalysed by 4-aminobutyrate aminotransferase / (S)-3-amino-2-methylpropionate transaminase / 5-aminovalerate transaminase: U471_03800.
* Acetyl-CoA => Malonyl-CoA. ATP + Acetyl-CoA + HCO3- <=> ADP + Orthophosphate + Malonyl-CoA (R00742, EC 6.4.1.2). Catalysed by acetyl-CoA carboxylase, biotin carboxylase subunit: U471_18920, U471_23460; acetyl-CoA carboxylase carboxyl transferase subunit alpha: U471_27290; acetyl-CoA carboxylase carboxyl transferase subunit beta: U471_27300; acetyl-CoA carboxylase biotin carboxyl carrier protein: U471_18910, U471_23470.
* (S)-Methylmalonate semialdehyde => Propanoyl-CoA. (S)-Methylmalonate semialdehyde + CoA + NAD+ <=> Propanoyl-CoA + CO2 + NADH + H+ (R00935, EC 1.2.1.27). Catalysed by malonate-semialdehyde dehydrogenase (acetylating) / methylmalonate-semialdehyde dehydrogenase: U471_38370.
* Succinate <=> Succinyl-CoA. ATP + Succinate + CoA <=> ADP + Orthophosphate + Succinyl-CoA (R00405, EC 6.2.1.5). Catalysed by succinyl-CoA synthetase alpha subunit: U471_16330; succinyl-CoA synthetase beta subunit: U471_16320.
* 2-Hydroxybutanoic acid <=> 2-Oxobutanoate. 2-Hydroxybutanoic acid + NAD+ <=> 2-Oxobutanoate + NADH + H+ (R01000, EC 1.1.1.27). Catalysed by L-lactate dehydrogenase: U471_02890.
* Glycerone phosphate => Methylglyoxal. Glycerone phosphate <=> Methylglyoxal + Orthophosphate (R01016, EC 4.2.3.3). Catalysed by methylglyoxal synthase: U471_21280.
* Hydroxyacetone => Propane-1,2-diol. Propane-1,2-diol + NAD+ <=> Hydroxyacetone + NADH + H+ (R10717, EC 1.1.1.6). Catalysed by glycerol dehydrogenase: U471_05740.
* (S)-Lactaldehyde <=> Methylglyoxal. (S)-Lactaldehyde + NADP+ <=> Methylglyoxal + NADPH + H+ (R02260, EC 1.1.1.283). Catalysed by methylglyoxal/glyoxal reductase: U471_27120, U471_31720.
* (S)-Lactaldehyde <=> Methylglyoxal. (S)-Lactaldehyde + NAD+ <=> Methylglyoxal + NADH + H+ (R10715, EC 1.1.1.6). Catalysed by glycerol dehydrogenase: U471_05740.

Modules complete in this genome:
* Methylcitrate cycle (M00982)
